Path2Models BMID000000140414: Selenocompound metabolism
Organism: Clostridium cellulolyticum (strain ATCC 35319 / DSM 5812 / JCM 6584 / H10)
5 reactions and 7 genes.
The model assigns no subsystems; reactions are grouped by the KEGG pathway of their KEGG reaction, so a group may be only a fragment of its pathway. Arrows are two-way because the pipeline did not curate directions.

1. Hydrogen selenide:NADP+ oxidoreductase, EC 1.8.1.2, 1.8.1.9
   2 H(+) + 3 H2O + 3 NADP(+) + hydrogen selenide <=> 5 H(+) + selenous acid + 3 NADPH  (intracellular)
   Genes: Ccel_0360 or Ccel_1779

2. Selenomethionine:tRNAMet ligase (AMP-forming), EC 6.1.1.10
   diphosphate(3-) + AMP + Sem-tRNA(Met) <=> L-selenomethionine + ATP + tRNA(Met)  (intracellular)
   Genes: Ccel_0205 or Ccel_1098

3. 5-methyltetrahydropteroyltri-L-glutamate:L-selenohomocysteine Se-methyltransferase, EC 2.1.1.13, 2.1.1.14
   5 H(+) + L-selenomethionine + tetrahydropteroyltri-L-glutamate(4-) <=> 5 H(+) + selenohomocysteine + 5-methyltetrahydropteroyltri-L-glutamate(4-)  (intracellular)
   Genes: Ccel_1861 or Ccel_2473

4. Selenocystathionine L-homocysteine-lyase (deaminating), EC 4.4.1.8
   2 H(+) + NH4(+) + pyruvate + selenohomocysteine <=> 2 H(+) + L-selenocystathionine + H2O  (intracellular)
   Genes: Ccel_3185

5. methaneselenol:NADP+ oxidoreductase, EC 1.8.1.9
   2 H2O + 2 NADP(+) + methylselenol <=> 2 H(+) + Methylselenic acid + 2 NADPH  (intracellular)
   Genes: Ccel_0360 or Ccel_1779